Cardiolipin Biosynthesis CL(a-13:0/i-14:0/16:0/i-16:0) (PW396962)

Organism: Homo sapiens
Category: Metabolic

Reactions among these elements:
1. Dihydroxyacetone phosphate + NADH => Glycerol 3-phosphate + NAD; catalysed by Glycerol-3-phosphate dehydrogenase [NAD(+)], cytoplasmic (GPD1)
2. Anteisotridecanoyl-CoA + Glycerol 3-phosphate => Coenzyme A + LysoPA(a-13:0/0:0); catalysed by Glycerol-3-phosphate acyltransferase (GPAM)
3. LysoPA(a-13:0/0:0) + Isotetradecanoyl-CoA => PA(a-13:0/i-14:0) + Coenzyme A; catalysed by 1-Acyl-sn-glycerol-3-phosphate acyltransferase epsilon (AGPAT5)
4. Cytidine triphosphate + PA(a-13:0/i-14:0) => Pyrophosphate + CDP-DG(a-13:0/i-14:0); catalysed by Phosphatidate cytidylyltransferase 2 (CDS2)
5. CDP-DG(a-13:0/i-14:0) + Glycerol 3-phosphate => PGP(a-13:0/i-14:0) + Cytidine monophosphate; catalysed by CDP-diacylglycerol--glycerol-3-phosphate 3-phosphatidyltransferase, mitochondrial (PGS1)

Proteins:
Glycerol-3-phosphate dehydrogenase [NAD(+)], cytoplasmic (GPD1, P21695); 1-Acyl-sn-glycerol-3-phosphate acyltransferase epsilon (AGPAT5, Q9NUQ2); Phosphatidate cytidylyltransferase 2 (CDS2, O95674); CDP-diacylglycerol--glycerol-3-phosphate 3-phosphatidyltransferase, mitochondrial (PGS1, Q32NB8); Phosphatidylglycerophosphatase and protein-tyrosine phosphatase 1 (PTPMT1, Q8WUK0); Cardiolipin synthase (CRLS1, Q9UJA2); Glycerol-3-phosphate acyltransferase

Genes in the diagram:
GPAM

Metabolites:
Anteisotridecanoyl-CoA; CDP-DG(a-13:0/i-14:0); Coenzyme A; Cytidine monophosphate; Cytidine triphosphate; Dihydroxyacetone phosphate; Glycerol 3-phosphate; Hydrogen Ion; Isotetradecanoyl-CoA; LysoPA(a-13:0/0:0); NAD; NADH; PA(a-13:0/i-14:0); PG(16:0/16:0); PGP(a-13:0/i-14:0); Phosphate; Pyrophosphate; Water

Description:
Cardiolipin (CL) is an important component of the inner mitochondrial membrane where it constitutes about 20% of the total lipid composition. It is essential for the optimal function of numerous enzymes that are involved in mitochondrial energy metabolism (Wikipedia). Cardiolipin biosynthesis occurs mainly in the mitochondria, but there also exists an alternative synthesis route for CDP-diacylglycerol that takes place in the endoplasmic reticulum. This second route may supplement this pathway. All membrane-localized enzymes are coloured dark green in the image. First, dihydroxyacetone phosphate (or glycerone phosphate) from glycolysis is used by the cytosolic enzyme glycerol-3-phosphate dehydrogenase [NAD(+)] to synthesize sn-glycerol 3-phosphate. Second, the mitochondrial outer membrane enzyme glycerol-3-phosphate acyltransferase esterifies an acyl-group to the sn-1 position of sn-glycerol 3-phosphate to form 1-acyl-sn-glycerol 3-phosphate (lysophosphatidic acid or LPA). Third, the enzyme 1-acyl-sn-glycerol-3-phosphate acyltransferase converts LPA into phosphatidic acid (PA or 1,2-diacyl-sn-glycerol 3-phosphate) by esterifying an acyl-group to the sn-2 position of the glycerol backbone. PA is then transferred to the inner mitochondrial membrane to continue cardiolipin synthesis. Fourth, magnesium-dependent phosphatidate cytidylyltransferase catalyzes the conversion of PA into CDP-diacylglycerol. Fifth, CDP-diacylglycerol--glycerol-3-phosphate 3-phosphatidyltransferase synthesizes phosphatidylglycerophosphate (PGP). Sixth, phosphatidylglycerophosphatase and protein-tyrosine phosphatase dephosphorylates PGP to form phosphatidylglycerol (PG). Last, cardiolipin synthase catalyzes the synthesis of cardiolipin by transferring a phosphatidyl group from a second CDP-diacylglycerol to PG. It requires a divalent metal cation cofactor.

References:
PMID 16678169, PMID 21173190, PMID 22409430, PMID 18238778, PMID 16460752